One subsystem of bg11-EX_photon_e478.046-treatment_6h_39Context_Model (extrevaro/e-merlin), a genome-scale metabolic model of an organism or community that the file does not name: 1 reaction.
The model file names no subsystems; reactions are grouped by the subsystem or pathway that their identifiers have in BiGG, VMH, KEGG or MetaCyc, so a group may be only a fragment of its pathway.

Boundary reactions, cytosol, leaves the system: 5-Methylthio-5-deoxy-D-ribulose 1-phosphate.

Subsystem: Intracellular demand